AGORA 1.03 Aneurinibacillus aneurinilyticus ATCC 12856: Sulfur metabolism
Organism: Aneurinibacillus aneurinilyticus ATCC 12856
3 reactions and 14 genes.

- 2 Reduced glutathione + thiosulfate(2-) <=> Oxidized glutathione + Hydrogen sulfide + Sulfite in the cytosol. Thiosulfate thiol sulfurtransferase, encoded by g.216026.CDS.2308 or g.216026.CDS.5019 or g.216026.CDS.1995 or g.216026.CDS.1479 or g.216026.CDS.160.
- H2O + Phosphoadenosine phosphosulfate + Reduced thioredoxin => AMP + 2 H+ + phosphate + Sulfite + Oxidized thioredoxin in the cytosol. AMP,sulfite:thioredoxin-disulfide oxidoreductase(adenosine-5-phosphosulfate-forming), encoded by (g.216026.CDS.4166 or g.216026.CDS.526) and (g.216026.CDS.4166 or g.216026.CDS.526).
- H+ + NADPH + Oxidized thioredoxin <=> NADP+ + Reduced thioredoxin in the cytosol. Thioredoxin reductase (EC 1.8.1.9), encoded by g.216026.CDS.5024 or g.216026.CDS.776 or g.216026.CDS.143 or g.216026.CDS.2979 or g.216026.CDS.2136 or g.216026.CDS.1651 or g.216026.CDS.3700.